Pyruvate metabolism in Jonquetella anthropi E3_33 E1
Subsystem of 645512.3 (emmamglass/ProbioticsAndWomensHealth), a genome-scale metabolic model of Jonquetella anthropi E3_33 E1. It holds 6 reactions and 9 genes.
The model file names no subsystems; reactions are grouped by the subsystem or pathway that their identifiers have in BiGG, VMH, KEGG or MetaCyc, so a group may be only a fragment of its pathway.
Identifiers like tli:Tlie_1859 are KEGG genes, often of other species, which seem to stand in for this genome's matching genes.

1. 'malic' enzyme, EC 1.1.1.38, 1.1.1.39
   L-Malate + NAD <=> NADH + CO2 + Pyruvate  (cytosol)
   Genes: tli:Tlie_1859

2. ATP:pyruvate, water phosphotransferase, EC 2.7.9.2
   H2O + ATP + Pyruvate => Phosphoenolpyruvate + Phosphate + AMP + 3 H+  (cytosol)
   Genes: aco:Amico_0764

3. NTP:pyruvate O2-phosphotransferase, EC 2.7.1.40
   NTP + Pyruvate <=> NDP + Phosphoenolpyruvate + H+  (cytosol)
   Genes: tai:Taci_0833

4. (R)-S-Lactoylglutathione methylglyoxal-lyase (isomerizing), EC 4.4.1.5
   (R)-S-Lactoylglutathione <=> GSH + 2-Oxopropanal  (cytosol)
   Genes: gfe:Gferi_07065

5. Glyoxalase Ii, EC 3.1.2.6
   H2O + (R)-S-Lactoylglutathione <=> D-Lactate + GSH + H+  (cytosol)
   Genes: sbr:SY1_14070 or xve:BJD12_18565 or shi:Shel_25370 or haxi:HAALTHF_35130n

6. Oxaloacetate Carboxy-Lyase (Pyruvate-Forming), EC 1.1.1.38, 1.1.1.40, 4.1.1.112
   Oxaloacetate + H+ => CO2 + Pyruvate  (cytosol)
   Genes: aco:Amico_0751